Nucleotide Metabolism in Rubrobacter xylanophilus DSM 9941
Subsystem of EMBL GEMs Rubrobacter xylanophilus DSM 9941, a genome-scale metabolic model of Rubrobacter xylanophilus DSM 9941. It holds 3 reactions and 4 genes.
The model file names no subsystems; reactions are grouped by the subsystem or pathway that their identifiers have in BiGG, VMH, KEGG or MetaCyc, so a group may be only a fragment of its pathway.

1. Adenylate kinase (Inorganic triphosphate), EC 2.7.4.3
   AMP + Inorganic triphosphate <=> ADP + Diphosphate  (cytosol)
   Genes: WP_011565093.1

2. CMP deaminase, EC 3.5.4.12
   CMP + H+ + H2O => Ammonium + UMP  (cytosol)
   Genes: WP_011564625.1 or WP_011565763.1

3. CTP synthase  NH3, EC 6.3.4.2
   ATP + Ammonium + UTP => ADP + CTP + 2 H+ + Phosphate  (cytosol)
   Genes: WP_011564427.1